One subsystem of bin_086 (David-Lee86/min-com-choc), a genome-scale metabolic model of an organism or community that the file does not name: 5 reactions and 3 genes.

reaction | equation | compartment | EC | gene rule | PMID
alpha-D-Glucose 1-phosphate 1,6-phosphomutase | α-D-glucopyranose 1-phosphate ⇌ D-glucopyranose 6-phosphate | cytosol | - | - | -
gluconolactonase | D-glucono-1,5-lactone + H2O → H+ + D-gluconate | cytosol | - | bin_086_contig2_314531_315520_+ | -
D-glucose:ubiquinone oxidoreductase | a ubiquinone [cytosol] + D-glucopyranose [extracellular] → a ubiquinol [cytosol] + D-glucono-1,5-lactone [extracellular] | several | - | - | -
D-Glucose-1-phosphate phosphohydrolase | H2O + α-D-glucopyranose 1-phosphate → phosphate + D-glucopyranose | cytosol | - | - | -
ATP:D-glucose 6-phosphotransferase | D-glucopyranose + ATP → D-glucopyranose 6-phosphate + ADP + H+ | cytosol | - | (bin_086_contig2_133970_135439_-) or (bin_086_contig4_469862_470638_+) | -

Subsystem: glucose and glucose-1-phosphate degradation